A KEGG organism pathway
Organism: Dehalogenimonas sp. WBC-2 (Prokaryotes > Bacteria > Chloroflexota > Dehalogenimonas) (part 1 of 2)
The steps and any description are KEGG's general ones. This genome's genes are matched to them by orthology.

[Reaction sequence 1]
Step 1: Pyruvate <=> (S)-2-Acetolactate. (S)-2-Acetolactate + CO2 <=> 2 Pyruvate (R00226, EC 2.2.1.6). Catalysed by acetolactate synthase I/II/III large subunit: DGWBC_0794; acetolactate synthase I/III small subunit: DGWBC_0795.
Step 2: (S)-2-Acetolactate <=> 3-Hydroxy-3-methyl-2-oxobutanoic acid (R05071, EC 1.1.1.86). Catalysed by ketol-acid reductoisomerase: DGWBC_0796.
Step 3: 3-Hydroxy-3-methyl-2-oxobutanoic acid <=> (R)-2,3-Dihydroxy-3-methylbutanoate. (R)-2,3-Dihydroxy-3-methylbutanoate + NADP+ <=> 3-Hydroxy-3-methyl-2-oxobutanoic acid + NADPH + H+ (R04440, EC 1.1.1.86). Catalysed by ketol-acid reductoisomerase: DGWBC_0796.
  Alternative to steps 2-3: (S)-2-Acetolactate => (R)-2,3-Dihydroxy-3-methylbutanoate. (R)-2,3-Dihydroxy-3-methylbutanoate + NADP+ <=> (S)-2-Acetolactate + NADPH + H+ (R04439, EC 1.1.1.86). Catalysed by ketol-acid reductoisomerase: DGWBC_0796.
Step 4: (R)-2,3-Dihydroxy-3-methylbutanoate <=> 3-Methyl-2-oxobutanoic acid. (R)-2,3-Dihydroxy-3-methylbutanoate <=> 3-Methyl-2-oxobutanoic acid + H2O (R04441, EC 4.2.1.9). Catalysed by dihydroxy-acid dehydratase: DGWBC_0793.
Step 5: 3-Methyl-2-oxobutanoic acid <=> L-Valine. L-Valine + 2-Oxoglutarate <=> 3-Methyl-2-oxobutanoic acid + L-Glutamate (R01214, EC 2.6.1.42). Catalysed by branched-chain amino acid aminotransferase: DGWBC_0198.
Step 6: New starting compound: 2-Oxobutanoate <=> (S)-2-Aceto-2-hydroxybutanoate. Pyruvate + 2-Oxobutanoate <=> (S)-2-Aceto-2-hydroxybutanoate + CO2 (R08648, EC 2.2.1.6). Catalysed by acetolactate synthase I/II/III large subunit: DGWBC_0794; acetolactate synthase I/III small subunit: DGWBC_0795.
Step 7: (S)-2-Aceto-2-hydroxybutanoate <=> (R)-3-Hydroxy-3-methyl-2-oxopentanoate (R05069, EC 1.1.1.86). Catalysed by ketol-acid reductoisomerase: DGWBC_0796.
Step 8: (R)-3-Hydroxy-3-methyl-2-oxopentanoate <=> (R)-2,3-Dihydroxy-3-methylpentanoate. (R)-2,3-Dihydroxy-3-methylpentanoate + NADP+ <=> (R)-3-Hydroxy-3-methyl-2-oxopentanoate + NADPH + H+ (R05068, EC 1.1.1.86). Catalysed by ketol-acid reductoisomerase: DGWBC_0796.
Step 9: (R)-2,3-Dihydroxy-3-methylpentanoate <=> (S)-3-Methyl-2-oxopentanoic acid. (R)-2,3-Dihydroxy-3-methylpentanoate <=> (S)-3-Methyl-2-oxopentanoic acid + H2O (R05070, EC 4.2.1.9). Catalysed by dihydroxy-acid dehydratase: DGWBC_0793.
Step 10: (S)-3-Methyl-2-oxopentanoic acid <=> L-Isoleucine. L-Isoleucine + 2-Oxoglutarate <=> (S)-3-Methyl-2-oxopentanoic acid + L-Glutamate (R02199, EC 2.6.1.42). Catalysed by branched-chain amino acid aminotransferase: DGWBC_0198.

[Reaction sequence 2]
Step 1: L-Aspartate <=> 4-Phospho-L-aspartate. ATP + L-Aspartate <=> ADP + 4-Phospho-L-aspartate (R00480, EC 2.7.2.4). Catalysed by aspartate kinase: DGWBC_0149.
Step 2: 4-Phospho-L-aspartate <=> L-Aspartate 4-semialdehyde. L-Aspartate 4-semialdehyde + Orthophosphate + NADP+ <=> 4-Phospho-L-aspartate + NADPH + H+ (R02291, EC 1.2.1.11). Catalysed by aspartate-semialdehyde dehydrogenase: DGWBC_1108.
Step 3: L-Aspartate 4-semialdehyde <=> (2S,4S)-4-Hydroxy-2,3,4,5-tetrahydrodipicolinate. L-Aspartate 4-semialdehyde + Pyruvate <=> (2S,4S)-4-Hydroxy-2,3,4,5-tetrahydrodipicolinate + H2O (R10147, EC 4.3.3.7). Catalysed by 4-hydroxy-tetrahydrodipicolinate synthase: DGWBC_1107.
Step 4: (2S,4S)-4-Hydroxy-2,3,4,5-tetrahydrodipicolinate <=> 2,3,4,5-Tetrahydrodipicolinate. 2,3,4,5-Tetrahydrodipicolinate + NAD+ + H2O <=> (2S,4S)-4-Hydroxy-2,3,4,5-tetrahydrodipicolinate + NADH + H+ (R04198, EC 1.17.1.8). Catalysed by 4-hydroxy-tetrahydrodipicolinate reductase: DGWBC_1109. Alternatively: 2,3,4,5-Tetrahydrodipicolinate + NADP+ + H2O <=> (2S,4S)-4-Hydroxy-2,3,4,5-tetrahydrodipicolinate + NADPH + H+ (R04199, EC 1.17.1.8). Catalysed by 4-hydroxy-tetrahydrodipicolinate reductase: DGWBC_1109.
Step 5: 2,3,4,5-Tetrahydrodipicolinate <=> LL-2,6-Diaminoheptanedioate. LL-2,6-Diaminoheptanedioate + 2-Oxoglutarate <=> 2,3,4,5-Tetrahydrodipicolinate + L-Glutamate + H2O (R07613, EC 2.6.1.83). Catalysed by LL-diaminopimelate aminotransferase: DGWBC_0843.
Step 6: LL-2,6-Diaminoheptanedioate <=> meso-2,6-Diaminoheptanedioate (R02735, EC 5.1.1.7). Catalysed by diaminopimelate epimerase: DGWBC_0844.
Step 7: meso-2,6-Diaminoheptanedioate <=> L-Lysine. meso-2,6-Diaminoheptanedioate <=> L-Lysine + CO2 (R00451, EC 4.1.1.20). Catalysed by diaminopimelate decarboxylase: DGWBC_0823.

[Reaction sequence 3]
Step 1: Chorismate <=> Anthranilate. Chorismate + Ammonia <=> Anthranilate + Pyruvate + H2O (R00985, EC 4.1.3.27). Catalysed by anthranilate synthase component I: DGWBC_0581; anthranilate synthase component II: DGWBC_0582. Alternatively: Chorismate + L-Glutamine <=> Anthranilate + Pyruvate + L-Glutamate (R00986, EC 4.1.3.27). Catalysed by anthranilate synthase component I: DGWBC_0581; anthranilate synthase component II: DGWBC_0582.
Step 2: Anthranilate <=> N-(5-Phospho-D-ribosyl)anthranilate. N-(5-Phospho-D-ribosyl)anthranilate + Diphosphate <=> Anthranilate + 5-Phospho-alpha-D-ribose 1-diphosphate (R01073, EC 2.4.2.18). Catalysed by anthranilate phosphoribosyltransferase: DGWBC_0583, DGWBC_1403.
Step 3: N-(5-Phospho-D-ribosyl)anthranilate <=> 1-(2-Carboxyphenylamino)-1-deoxy-D-ribulose 5-phosphate (R03509, EC 5.3.1.24). Catalysed by phosphoribosylanthranilate isomerase: DGWBC_0585.
Step 4: 1-(2-Carboxyphenylamino)-1-deoxy-D-ribulose 5-phosphate <=> Indoleglycerol phosphate. 1-(2-Carboxyphenylamino)-1-deoxy-D-ribulose 5-phosphate <=> Indoleglycerol phosphate + CO2 + H2O (R03508, EC 4.1.1.48). Catalysed by indole-3-glycerol phosphate synthase: DGWBC_0584.
Step 5: Indoleglycerol phosphate <=> L-Tryptophan. L-Serine + Indoleglycerol phosphate <=> L-Tryptophan + D-Glyceraldehyde 3-phosphate + H2O (R02722, EC 4.2.1.20). Catalysed by tryptophan synthase alpha chain: DGWBC_0587; tryptophan synthase beta chain: DGWBC_0586; tryptophan synthase beta chain: DGWBC_0765.

[Reaction sequence 4]
Step 1: 3-Methyl-2-oxobutanoic acid + Acetyl-CoA <=> alpha-Isopropylmalate. alpha-Isopropylmalate + CoA <=> Acetyl-CoA + 3-Methyl-2-oxobutanoic acid + H2O (R01213, EC 2.3.3.13). Catalysed by 2-isopropylmalate synthase: DGWBC_0797, DGWBC_0802.
Step 2: alpha-Isopropylmalate <=> (2R,3S)-3-Isopropylmalate. alpha-Isopropylmalate <=> 2-Isopropylmaleate + H2O (R03968, EC 4.2.1.33). Catalysed by 3-isopropylmalate/(R)-2-methylmalate dehydratase large subunit: DGWBC_0799, DGWBC_1319; 3-isopropylmalate/(R)-2-methylmalate dehydratase small subunit: DGWBC_0800, DGWBC_1318. Then: (2R,3S)-3-Isopropylmalate <=> 2-Isopropylmaleate + H2O (R04001, EC 4.2.1.33). Catalysed by 3-isopropylmalate/(R)-2-methylmalate dehydratase large subunit: DGWBC_0799, DGWBC_1319; 3-isopropylmalate/(R)-2-methylmalate dehydratase small subunit: DGWBC_0800, DGWBC_1318.
Step 3: (2R,3S)-3-Isopropylmalate => 4-Methyl-2-oxopentanoate. (2R,3S)-3-Isopropylmalate + NAD+ <=> (2S)-2-Isopropyl-3-oxosuccinate + NADH + H+ (R04426, EC 1.1.1.85). Catalysed by 3-isopropylmalate dehydrogenase: DGWBC_0801. Then: 4-Methyl-2-oxopentanoate + CO2 <=> (2S)-2-Isopropyl-3-oxosuccinate (R01652). Non-enzymatic.

[Reaction sequence 5]
Step 1: L-Serine <=> O-Acetyl-L-serine. L-Serine + Acetyl-CoA <=> O-Acetyl-L-serine + CoA (R00586, EC 2.3.1.30). Catalysed by serine O-acetyltransferase: DGWBC_1601.
Step 2: O-Acetyl-L-serine + Hydrogen sulfide <=> L-Cysteine. O-Acetyl-L-serine + Hydrogen sulfide <=> L-Cysteine + Acetate (R00897, EC 2.5.1.47). Catalysed by cysteine synthase: DGWBC_0013, DGWBC_1282.

[Reaction sequence 6 (genes listed for only part of it)]
Step 1: GTP <=> 2,5-Diamino-6-(5-phospho-D-ribosylamino)pyrimidin-4(3H)-one. GTP + 4 H2O <=> Formate + 2,5-Diamino-6-(5-phospho-D-ribosylamino)pyrimidin-4(3H)-one + 2 Orthophosphate (R00425, EC 3.5.4.25). Catalysed by 3,4-dihydroxy 2-butanone 4-phosphate synthase / GTP cyclohydrolase II: DGWBC_0643.
Step 2: 2,5-Diamino-6-(5-phospho-D-ribosylamino)pyrimidin-4(3H)-one <=> 5-Amino-6-(5'-phosphoribosylamino)uracil. 2,5-Diamino-6-(5-phospho-D-ribosylamino)pyrimidin-4(3H)-one + H2O <=> 5-Amino-6-(5'-phosphoribosylamino)uracil + Ammonia (R03459, EC 3.5.4.26). Catalysed by diaminohydroxyphosphoribosylaminopyrimidine deaminase / 5-amino-6-(5-phosphoribosylamino)uracil reductase: DGWBC_0645.
Step 3: 5-Amino-6-(5'-phosphoribosylamino)uracil <=> 5-Amino-6-(5'-phospho-D-ribitylamino)uracil. 5-Amino-6-(5'-phospho-D-ribitylamino)uracil + NADP+ <=> 5-Amino-6-(5'-phosphoribosylamino)uracil + NADPH + H+ (R03458, EC 1.1.1.193). Catalysed by diaminohydroxyphosphoribosylaminopyrimidine deaminase / 5-amino-6-(5-phosphoribosylamino)uracil reductase: DGWBC_0645.
Step 4: 5-Amino-6-(5'-phospho-D-ribitylamino)uracil <=> 5-Amino-6-(1-D-ribitylamino)uracil. Reaction R07280. No gene is listed for this step.
Step 5: New starting compound: D-Ribulose 5-phosphate <=> L-3,4-Dihydroxybutan-2-one 4-phosphate. D-Ribulose 5-phosphate <=> L-3,4-Dihydroxybutan-2-one 4-phosphate + Formate (R07281, EC 4.1.99.12). Catalysed by 3,4-dihydroxy 2-butanone 4-phosphate synthase / GTP cyclohydrolase II: DGWBC_0643.
Step 6: 5-Amino-6-(1-D-ribitylamino)uracil + L-3,4-Dihydroxybutan-2-one 4-phosphate <=> 6,7-Dimethyl-8-(D-ribityl)lumazine. 5-Amino-6-(1-D-ribitylamino)uracil + L-3,4-Dihydroxybutan-2-one 4-phosphate <=> 6,7-Dimethyl-8-(D-ribityl)lumazine + 2 H2O + Orthophosphate (R04457, EC 2.5.1.78). Catalysed by 6,7-dimethyl-8-ribityllumazine synthase: DGWBC_0642.
Step 7: 6,7-Dimethyl-8-(D-ribityl)lumazine <=> Riboflavin. 2 6,7-Dimethyl-8-(D-ribityl)lumazine <=> Riboflavin + 5-Amino-6-(1-D-ribitylamino)uracil (R00066, EC 2.5.1.9). Catalysed by riboflavin synthase: DGWBC_0644.
Step 8: Riboflavin <=> FMN. ATP + Riboflavin <=> ADP + FMN (R00549, EC 2.7.1.26). Catalysed by riboflavin kinase / FMN adenylyltransferase: DGWBC_1095.
Step 9: FMN <=> FAD. ATP + FMN <=> Diphosphate + FAD (R00161, EC 2.7.7.2). Catalysed by riboflavin kinase / FMN adenylyltransferase: DGWBC_1095.

[Reaction sequence 7 (genes listed for only part of it)]
Step 1: 5-Phospho-alpha-D-ribose 1-diphosphate <=> 1-(5-Phospho-D-ribosyl)-ATP. 1-(5-Phospho-D-ribosyl)-ATP + Diphosphate <=> ATP + 5-Phospho-alpha-D-ribose 1-diphosphate (R01071, EC 2.4.2.17). Catalysed by ATP phosphoribosyltransferase: DGWBC_0780.
Step 2: 1-(5-Phospho-D-ribosyl)-ATP <=> Phosphoribosyl-AMP. Reaction R04035. No gene is listed for this step.
Step 3: Phosphoribosyl-AMP <=> 5-(5-Phospho-D-ribosylaminoformimino)-1-(5-phosphoribosyl)-imidazole-4-carboxamide. Phosphoribosyl-AMP + H2O <=> 5-(5-Phospho-D-ribosylaminoformimino)-1-(5-phosphoribosyl)-imidazole-4-carboxamide (R04037, EC 3.5.4.19). Catalysed by phosphoribosyl-AMP cyclohydrolase: DGWBC_1367.
Step 4: 5-(5-Phospho-D-ribosylaminoformimino)-1-(5-phosphoribosyl)-imidazole-4-carboxamide <=> N-(5'-Phospho-D-1'-ribulosylformimino)-5-amino-1-(5''-phospho-D-ribosyl)-4-imidazolecarboxamide (R04640, EC 5.3.1.16). Catalysed by phosphoribosylformimino-5-aminoimidazole carboxamide ribotide isomerase: DGWBC_1366.
Step 5: N-(5'-Phospho-D-1'-ribulosylformimino)-5-amino-1-(5''-phospho-D-ribosyl)-4-imidazolecarboxamide <=> D-erythro-1-(Imidazol-4-yl)glycerol 3-phosphate. N-(5'-Phospho-D-1'-ribulosylformimino)-5-amino-1-(5''-phospho-D-ribosyl)-4-imidazolecarboxamide + L-Glutamine <=> D-erythro-1-(Imidazol-4-yl)glycerol 3-phosphate + 1-(5'-Phosphoribosyl)-5-amino-4-imidazolecarboxamide + L-Glutamate (R04558, EC 4.3.2.10). Catalysed by imidazole glycerol-phosphate synthase subunit HisF: DGWBC_0691; imidazole glycerol-phosphate synthase subunit HisH: DGWBC_0688.
Step 6: D-erythro-1-(Imidazol-4-yl)glycerol 3-phosphate <=> 3-(Imidazol-4-yl)-2-oxopropyl phosphate. D-erythro-1-(Imidazol-4-yl)glycerol 3-phosphate <=> 3-(Imidazol-4-yl)-2-oxopropyl phosphate + H2O (R03457, EC 4.2.1.19). Catalysed by imidazoleglycerol-phosphate dehydratase: DGWBC_0783.
Step 7: 3-(Imidazol-4-yl)-2-oxopropyl phosphate <=> L-Histidinol phosphate. L-Histidinol phosphate + 2-Oxoglutarate <=> 3-(Imidazol-4-yl)-2-oxopropyl phosphate + L-Glutamate (R03243, EC 2.6.1.9). Catalysed by histidinol-phosphate aminotransferase: DGWBC_0782.
Step 8: L-Histidinol phosphate <=> L-Histidinol. Reaction R03013. No gene is listed for this step.
Step 9: L-Histidinol <=> L-Histidinal. L-Histidinol + NAD+ <=> L-Histidinal + NADH + H+ (R03012, EC 1.1.1.23). Catalysed by histidinol dehydrogenase: DGWBC_0781.
Step 10: L-Histidinal <=> L-Histidine. L-Histidinal + H2O + NAD+ <=> L-Histidine + NADH + H+ (R01163, EC 1.1.1.23). Catalysed by histidinol dehydrogenase: DGWBC_0781.

[Reaction sequence 8 (genes listed for only part of it)]
Step 1: D-Glyceraldehyde 3-phosphate + Pyruvate <=> 1-Deoxy-D-xylulose 5-phosphate. Pyruvate + D-Glyceraldehyde 3-phosphate <=> 1-Deoxy-D-xylulose 5-phosphate + CO2 (R05636, EC 2.2.1.7). Catalysed by 1-deoxy-D-xylulose-5-phosphate synthase: DGWBC_0849.
Step 2: 1-Deoxy-D-xylulose 5-phosphate <=> 2-C-Methyl-D-erythritol 4-phosphate. 2-C-Methyl-D-erythritol 4-phosphate + NADP+ <=> 1-Deoxy-D-xylulose 5-phosphate + NADPH + H+ (R05688, EC 1.1.1.267). Catalysed by 1-deoxy-D-xylulose-5-phosphate reductoisomerase: DGWBC_0343.
Step 3: 2-C-Methyl-D-erythritol 4-phosphate <=> 4-(Cytidine 5'-diphospho)-2-C-methyl-D-erythritol. 2-C-Methyl-D-erythritol 4-phosphate + CTP <=> 4-(Cytidine 5'-diphospho)-2-C-methyl-D-erythritol + Diphosphate (R05633, EC 2.7.7.60). Catalysed by 2-C-methyl-D-erythritol 4-phosphate cytidylyltransferase: DGWBC_0093.
Step 4: 4-(Cytidine 5'-diphospho)-2-C-methyl-D-erythritol <=> 2-Phospho-4-(cytidine 5'-diphospho)-2-C-methyl-D-erythritol. 4-(Cytidine 5'-diphospho)-2-C-methyl-D-erythritol + ATP <=> 2-Phospho-4-(cytidine 5'-diphospho)-2-C-methyl-D-erythritol + ADP (R05634, EC 2.7.1.148). Catalysed by 4-diphosphocytidyl-2-C-methyl-D-erythritol kinase: DGWBC_1626.
Step 5: 2-Phospho-4-(cytidine 5'-diphospho)-2-C-methyl-D-erythritol <=> 2-C-Methyl-D-erythritol 2,4-cyclodiphosphate. 2-Phospho-4-(cytidine 5'-diphospho)-2-C-methyl-D-erythritol <=> 2-C-Methyl-D-erythritol 2,4-cyclodiphosphate + CMP (R05637, EC 4.6.1.12). Catalysed by 2-C-methyl-D-erythritol 2,4-cyclodiphosphate synthase: DGWBC_0092.
Step 6: 2-C-Methyl-D-erythritol 2,4-cyclodiphosphate <=> 1-Hydroxy-2-methyl-2-butenyl 4-diphosphate. 2-C-Methyl-D-erythritol 2,4-cyclodiphosphate + 2 Reduced ferredoxin <=> 1-Hydroxy-2-methyl-2-butenyl 4-diphosphate + H2O + 2 Oxidized ferredoxin (R08689, EC 1.17.7.1). Catalysed by (E)-4-hydroxy-3-methylbut-2-enyl-diphosphate synthase: DGWBC_0340. Alternatively: 1-Hydroxy-2-methyl-2-butenyl 4-diphosphate + H2O + Oxidized flavodoxin <=> 2-C-Methyl-D-erythritol 2,4-cyclodiphosphate + Reduced flavodoxin (R10859, EC 1.17.7.3). Catalysed by (E)-4-hydroxy-3-methylbut-2-enyl-diphosphate synthase: DGWBC_0340.
Step 7: 1-Hydroxy-2-methyl-2-butenyl 4-diphosphate <=> Isopentenyl diphosphate. 1-Hydroxy-2-methyl-2-butenyl 4-diphosphate + 2 Reduced ferredoxin + 2 H+ <=> Isopentenyl diphosphate + 2 Oxidized ferredoxin + H2O (R05884, EC 1.17.7.4). Catalysed by 4-hydroxy-3-methylbut-2-en-1-yl diphosphate reductase: DGWBC_1239.
Step 8: Isopentenyl diphosphate <=> Dimethylallyl diphosphate. Reaction R01123. No gene is listed for this step.

[Reaction sequence 9 (genes listed for only part of it)]
Step 1: Phosphoenolpyruvate + D-Erythrose 4-phosphate <=> 2-Dehydro-3-deoxy-D-arabino-heptonate 7-phosphate. Phosphoenolpyruvate + D-Erythrose 4-phosphate + H2O <=> 2-Dehydro-3-deoxy-D-arabino-heptonate 7-phosphate + Orthophosphate (R01826, EC 2.5.1.54). Catalysed by 3-deoxy-7-phosphoheptulonate synthase: DGWBC_0360, DGWBC_0475.
Step 2: 2-Dehydro-3-deoxy-D-arabino-heptonate 7-phosphate <=> 3-Dehydroquinate. 2-Dehydro-3-deoxy-D-arabino-heptonate 7-phosphate <=> 3-Dehydroquinate + Orthophosphate (R03083, EC 4.2.3.4). Catalysed by 3-dehydroquinate synthase: DGWBC_0262, DGWBC_0474.
Step 3: 3-Dehydroquinate <=> 3-Dehydroshikimate. 3-Dehydroquinate <=> 3-Dehydroshikimate + H2O (R03084, EC 4.2.1.10). Catalysed by 3-dehydroquinate dehydratase I: DGWBC_0473.
Step 4: 3-Dehydroshikimate <=> Shikimate. Reaction R02413. No gene is listed for this step.
Step 5: Shikimate <=> Shikimate 3-phosphate. ATP + Shikimate <=> ADP + Shikimate 3-phosphate (R02412, EC 2.7.1.71). Catalysed by shikimate kinase: DGWBC_0471.
Step 6: Shikimate 3-phosphate <=> 5-O-(1-Carboxyvinyl)-3-phosphoshikimate. Phosphoenolpyruvate + Shikimate 3-phosphate <=> Orthophosphate + 5-O-(1-Carboxyvinyl)-3-phosphoshikimate (R03460, EC 2.5.1.19). Catalysed by 3-phosphoshikimate 1-carboxyvinyltransferase: DGWBC_0470.
Step 7: 5-O-(1-Carboxyvinyl)-3-phosphoshikimate <=> Chorismate. 5-O-(1-Carboxyvinyl)-3-phosphoshikimate <=> Chorismate + Orthophosphate (R01714, EC 4.2.3.5). Catalysed by chorismate synthase: DGWBC_0469.

[Reaction sequence 10 (genes listed for only part of it)]
Step 1: L-Aspartate <=> 4-Phospho-L-aspartate. Reaction R00480 (DGWBC_0149), as in step 1 of reaction sequence 2.
Step 2: 4-Phospho-L-aspartate <=> L-Aspartate 4-semialdehyde. Reaction R02291 (DGWBC_1108), as in step 2 of reaction sequence 2.
Step 3: L-Aspartate 4-semialdehyde <=> L-Homoserine. L-Homoserine + NAD+ <=> L-Aspartate 4-semialdehyde + NADH + H+ (R01773, EC 1.1.1.3). Catalysed by homoserine dehydrogenase: DGWBC_0661. Alternatively: L-Homoserine + NADP+ <=> L-Aspartate 4-semialdehyde + NADPH + H+ (R01775, EC 1.1.1.3). Catalysed by homoserine dehydrogenase: DGWBC_0661.
Step 4: L-Homoserine <=> O-Phospho-L-homoserine. Reaction R01771. No gene is listed for this step.
Step 5: O-Phospho-L-homoserine <=> L-Threonine. O-Phospho-L-homoserine + H2O <=> L-Threonine + Orthophosphate (R01466, EC 4.2.3.1). Catalysed by threonine synthase: DGWBC_0660.

[Reaction sequence 11 (genes listed for only part of it)]
Step 1: Ammonia <=> L-Glutamine. ATP + L-Glutamate + Ammonia <=> ADP + Orthophosphate + L-Glutamine (R00253, EC 6.3.1.2). Catalysed by glutamine synthetase: glnN (DGWBC_0695), DGWBC_0702, DGWBC_0704.
Step 2: L-Glutamine <=> Carbamoyl phosphate. 2 ATP + L-Glutamine + HCO3- + H2O <=> 2 ADP + Orthophosphate + L-Glutamate + Carbamoyl phosphate (R00575, EC 6.3.5.5). Catalysed by carbamoyl-phosphate synthase large subunit: DGWBC_1187; carbamoyl-phosphate synthase small subunit: DGWBC_1186.
Step 3: Carbamoyl phosphate <=> L-Citrulline. Carbamoyl phosphate + L-Ornithine <=> Orthophosphate + L-Citrulline (R01398, EC 2.1.3.3). Catalysed by ornithine carbamoyltransferase: DGWBC_0256.
Step 4: L-Citrulline <=> N-(L-Arginino)succinate. ATP + L-Citrulline + L-Aspartate <=> AMP + Diphosphate + N-(L-Arginino)succinate (R01954, EC 6.3.4.5). Catalysed by argininosuccinate synthase: DGWBC_1205.
Step 5: N-(L-Arginino)succinate <=> L-Arginine. N-(L-Arginino)succinate <=> Fumarate + L-Arginine (R01086, EC 4.3.2.1). Catalysed by argininosuccinate lyase: DGWBC_1206.
Step 6: L-Arginine <=> CO2 + Ammonia. Reaction R13308. No gene is listed for this step.

[Reaction sequence 12 (genes listed for only part of it)]
Step 1: L-Valine <=> 3-Methyl-2-oxobutanoic acid. Reaction R01214 (DGWBC_0198), as in step 5 of reaction sequence 1.
Step 2: 3-Methyl-2-oxobutanoic acid <=> 2-Dehydropantoate. 5,10-Methylenetetrahydrofolate + 3-Methyl-2-oxobutanoic acid + H2O <=> Tetrahydrofolate + 2-Dehydropantoate (R01226, EC 2.1.2.11). Catalysed by 3-methyl-2-oxobutanoate hydroxymethyltransferase: DGWBC_1092.
Step 3: 2-Dehydropantoate <=> (R)-Pantoate. Reaction R02472. No gene is listed for this step.
Step 4: New starting compound: L-Aspartate <=> beta-Alanine. L-Aspartate <=> beta-Alanine + CO2 (R00489, EC 4.1.1.11). Catalysed by aspartate 1-decarboxylase: DGWBC_1091.
Step 5: (R)-Pantoate + beta-Alanine <=> Pantothenate. ATP + (R)-Pantoate + beta-Alanine <=> AMP + Diphosphate + Pantothenate (R02473, EC 6.3.2.1). Catalysed by pantoate--beta-alanine ligase: DGWBC_1093.

[Further reactions]
  L-Glutamate <=> L-Glutamyl-tRNA(Glu). tRNA(Glu) + L-Glutamate + ATP <=> L-Glutamyl-tRNA(Glu) + Diphosphate + AMP (R05578, EC 6.1.1.17). Catalysed by glutamyl-tRNA synthetase: DGWBC_0250.
  Uroporphyrinogen III <=> Coproporphyrinogen III. Uroporphyrinogen III <=> Coproporphyrinogen III + 4 CO2 (R03197, EC 4.1.1.37). Catalysed by uroporphyrinogen decarboxylase: DGWBC_1044.
  Hydrogen peroxide <=> Oxygen. 2 Hydrogen peroxide <=> Oxygen + 2 H2O (R00009, EC 1.11.1.6). Catalysed by catalase: DGWBC_1556.
  Glycine <=> L-Serine. 5,10-Methylenetetrahydrofolate + Glycine + H2O <=> Tetrahydrofolate + L-Serine (R00945, EC 2.1.2.1). Catalysed by glycine hydroxymethyltransferase: DGWBC_1364.
  1,4-Dihydroxy-2-naphthoate + all-trans-Polyprenyl diphosphate <=> Demethylmenaquinol. all-trans-Polyprenyl diphosphate + 1,4-Dihydroxy-2-naphthoate <=> Demethylmenaquinol + Diphosphate + CO2 (R10757, EC 2.5.1.74). Catalysed by 1,4-dihydroxy-2-naphthoate polyprenyltransferase: DGWBC_0263.
  Demethylmenaquinol <=> Menaquinol. Demethylmenaquinol + S-Adenosyl-L-methionine <=> Menaquinol + S-Adenosyl-L-homocysteine (R09736, EC 2.1.1.163). Catalysed by demethylmenaquinone methyltransferase / 2-methoxy-6-polyprenyl-1,4-benzoquinol methylase: ubiE (DGWBC_0260), ubiE (DGWBC_0261).
  2-Methoxy-6-all-trans-polyprenyl-1,4-benzoquinol <=> 5-Methoxy-2-methyl-3-(all-trans-polyprenyl)benzene-1,4-diol. S-Adenosyl-L-methionine + 2-Methoxy-6-all-trans-polyprenyl-1,4-benzoquinol <=> S-Adenosyl-L-homocysteine + 5-Methoxy-2-methyl-3-(all-trans-polyprenyl)benzene-1,4-diol (R09737, EC 2.1.1.201). Catalysed by demethylmenaquinone methyltransferase / 2-methoxy-6-polyprenyl-1,4-benzoquinol methylase: ubiE.
  D-Fructose 6-phosphate <=> D-Mannose 6-phosphate. D-Mannose 6-phosphate <=> D-Fructose 6-phosphate (R00772, EC 5.3.1.8). Catalysed by glucose/mannose-6-phosphate isomerase: DGWBC_0513.
  D-Mannose 1-phosphate <=> GDP-mannose. GTP + D-Mannose 1-phosphate <=> Diphosphate + GDP-mannose (R00885, EC 2.7.7.13). Catalysed by mannose-1-phosphate guanylyltransferase: DGWBC_0673.

The pathway described above: Biosynthesis of secondary metabolites - Dehalogenimonas sp. WBC-2
KEGG pathway dew01110
Class: Pathway map
